GCF_964063445.1_Pediococcus_parvulus_IOEB-8801_protein_gapfilled_noO2_appliedMedium (Shinzen31/models_gapfilled): genome-scale metabolic model of an organism or community that the file does not name
File GCF_964063445.1_Pediococcus_parvulus_IOEB-8801_protein_gapfilled_noO2_appliedMedium.xml in the GitHub repository Shinzen31/models_gapfilled.

The model has 748 reactions, 745 metabolites and 472 genes. Metabolites by compartment: cytosol 677, extracellular space 68.
The model file names no subsystems; reactions are grouped by the subsystem or pathway that their identifiers have in BiGG, VMH, KEGG or MetaCyc, so a group may be only a fragment of its pathway.

Subsystems (reactions, genes):
- Reactions with no subsystem: 210, 162
- Transport: 76, 83
- Exchange and demand reactions: 69, 0
- Pyrimidine metabolism: 53, 32
- Purine metabolism: 47, 35
- Folate biosynthesis: 13, 7
- Cysteine and methionine metabolism: 13, 11
- Amino sugar and nucleotide sugar metabolism: 13, 11
- Lysine biosynthesis: 12, 9
- Glycolysis / Gluconeogenesis: 12, 22
- Pentose phosphate pathway: 11, 11
- Alanine, aspartate and glutamate metabolism: 11, 17
- Glycerophospholipid metabolism: 10, 4
- Nicotinate and nicotinamide metabolism: 9, 9
- Pantothenate and CoA biosynthesis: 8, 5
- Peptidoglycan biosynthesis: 8, 5
- Glycine, serine and threonine metabolism: 8, 11
- Fatty acid biosynthesis: 8, 5
- Galactose metabolism: 8, 11
- Arginine and proline metabolism: 7, 4
- Starch and sucrose metabolism: 7, 4
- Fructose and mannose metabolism: 6, 6
- Terpenoid backbone biosynthesis: 6, 6
- Streptomycin biosynthesis: 6, 6
- One carbon pool by folate: 6, 4
- Porphyrin and chlorophyll metabolism: 6, 2
- Ubiquinone and other terpenoid-quinone biosynthesis: 6, 3
- Pyruvate metabolism: 4, 6
- Vitamin B6 metabolism: 4, 2
- Pentose and glucuronate interconversions: 3, 5
- Riboflavin metabolism: 3, 2
- D-Glutamine and D-glutamate metabolism: 3, 3
- Glycerolipid metabolism: 3, 5
- Methane metabolism: 3, 2
- D-Alanine metabolism: 2, 3
- superpathway of menaquinol-8 biosynthesis II: 2, 0
- Propanoate metabolism: 2, 5
- Carbon fixation in photosynthetic organisms: 2, 2
- Valine, leucine and isoleucine biosynthesis: 2, 1
- Phenylalanine metabolism: 2, 7
- Taurine and hypotaurine metabolism: 2, 4
- yersiniabactin biosynthesis: 2, 0
- Glutathione metabolism: 2, 3
- Biosynthesis of type II polyketide backbone: 2, 0
- Inositol phosphate metabolism: 2, 1
- Nitrogen metabolism: 2, 0
- pyrimidine deoxyribonucleotides de novo biosynthesis II: 2, 0
- pyoverdine I biosynthesis: 2, 0
- superpathway of chorismate metabolism: 2, 1
- Glyoxylate and dicarboxylate metabolism: 2, 1
- peptidoglycan biosynthesis V (beta-lactam resistance): 2, 0
- superpathway of fatty acid biosynthesis initiation (E. coli): 1, 0
- superpathway of methylglyoxal degradation: 1, 1
- prenylated FMNH2 biosynthesis: 1, 1
- Thiamine metabolism: 1, 1
- (aminomethyl)phosphonate degradation: 1, 2
- fatty acid biosynthesis (plant mitochondria): 1, 0
- glycerol degradation V: 1, 1
- reductive acetyl coenzyme A pathway I (homoacetogenic bacteria): 1, 0
- Lysine degradation: 1, 0
- sedoheptulose bisphosphate bypass: 1, 1
- Tryptophan metabolism: 1, 0
- 1,3-propanediol biosynthesis (engineered): 1, 1
- Sulfur metabolism: 1, 2
- demethylmenaquinol-8 biosynthesis II: 1, 0
- enterobacterial common antigen biosynthesis: 1, 1
- 9-decynoate biosynthesis: 1, 1
- phenylmercury acetate degradation: 1, 1
- L-lysine degradation VII: 1, 0
- Butanoate metabolism: 1, 1
- Citrate cycle (TCA cycle): 1, 1
- Benzoate degradation: 1, 1
- Aminoacyl-tRNA biosynthesis: 1, 1
- adenosylcobalamin biosynthesis I (anaerobic): 1, 0
- L-lysine biosynthesis I: 1, 1
- S-adenosyl-L-methionine cycle I: 1, 1
- archaetidylserine and archaetidylethanolamine biosynthesis: 1, 0
- lovastatin biosynthesis: 1, 0
- ATP biosynthesis: 1, 8
- Biosynthesis of siderophore group nonribosomal peptides: 1, 1
- pentose phosphate pathway (oxidative branch) I: 1, 1
- Lipopolysaccharide biosynthesis: 1, 1
- poly(glycerol phosphate) wall teichoic acid biosynthesis: 1, 0
- ketogluconate metabolism: 1, 1
- poly(ribitol phosphate) wall teichoic acid biosynthesis I (B. subtilis): 1, 1
- Styrene degradation: 1, 0
- hydrogen production I: 1, 0
- nitrogen fixation I (ferredoxin): 1, 0
- heterolactic fermentation: 1, 1
- superpathway of fucose and rhamnose degradation: 1, 1
- rubber biosynthesis: 1, 1
- Synthesis and degradation of ketone bodies: 1, 1
- nitrogen fixation II (flavodoxin): 1, 0